AGORA2 Enterococcus faecalis TX4000: Vitamin B12 metabolism
Organism: Enterococcus faecalis TX4000
12 reactions and 2 genes.

1. adenosylcobinamide amidohydrolase, EC 3.5.1.90
   adenosyl-cobyric acid + 1-Aminopropan-2-ol ⇌ Adenosyl cobinamide + H2O  (cytosol)
   Genes: WP_002358005.1

2. Adenosyl cobinamide kinase, EC 2.7.1.156
   Adenosyl cobinamide + ATP → Adenosyl cobinamide phosphate + ADP + H+  (cytosol)

3. Adenosyl cobinamide phosphate guanyltransferase, EC 2.7.1.156
   Adenosyl cobinamide phosphate + GTP + H+ → Adenosine-GDP-cobinamide + Diphosphate  (cytosol)

4. Adenosylcobalamin 5-phosphate synthase, EC 3.1.3.73
   Adenosine-GDP-cobinamide + N1-(alpha-D-ribosyl)-5,6-dimethylbenzimidazole → Adenosylcobalamin + GMP + H+  (cytosol)

5. Cobinamide adenyltransferase, EC 2.5.1.17
   ATP + Cobinamide + H+ ⇌ Adenosyl cobinamide + triphosphate(5-)  (cytosol)

6. Oxygen Independent coproporphyrinogen-III oxidase, EC 1.3.99.22
   2 S-Adenosyl-L-methionine + Coproporphyrinogen III → 2 CO2 + 2 5-Deoxyadenosine + 2 L-methionine + Protoporphyrinogen IX  (cytosol)

7. protoporphyrinogen oxidase (anaerobic), EC 1.3.3.4
   3 Fumarate + Protoporphyrinogen IX → Protoporphyrin + 3 Succinate  (cytosol)

8. cob(I)yrinic acid a,c-diamide adenosyltransferase, EC 2.5.1.17
   ATP + Cob(I)yrinate a,c diamide + H+ → Adenosyl cobyrinate diamide + triphosphate(5-)  (cytosol)
   Genes: 749493.3.1595_31.peg

9. alpha-ribazole 5-phosphate phosphatase, EC 3.1.3.-
   N1-(5-Phospho-alpha-D-ribosyl)-5,6-dimethylbenzimidazole + H2O → phosphate + N1-(alpha-D-ribosyl)-5,6-dimethylbenzimidazole  (cytosol)

10. uroporphyrinogen methyltransferase, EC 2.1.1.107
   2 S-Adenosyl-L-methionine + Uroporphyrinogen III → 2 S-Adenosyl-L-homocysteine + dihydrosirohydrochlorin + H+  (cytosol)

11. sirohydrochlorin dehydrogenase (NAD), EC 1.3.1.76, 2.1.1.107
   dihydrosirohydrochlorin + NAD+ → H+ + NADH + sirohydrochlorin  (cytosol)

12. sirohydrochlorin ferrochelatase, EC 2.1.1.107, 1.3.1.76, 4.99.1.4
   Fe2+ + sirohydrochlorin → 3 H+ + Siroheme  (cytosol)

Genes: WP_002358005.1, 749493.3.1595_31.peg